One subsystem of KBase model GCF_000723165.1, a genome-scale metabolic model of Janthinobacterium agaricidamnosum NBRC 102515 = DSM 9628: 19 reactions and 18 genes.
The model file names no subsystems; reactions are grouped by the subsystem or pathway that their identifiers have in BiGG, VMH, KEGG or MetaCyc, so a group may be only a fragment of its pathway.

reaction | equation | compartment | EC | gene rule | PMID
Shikimate:NADP+ 3-oxidoreductase | NADP + Shikimate <=> NADPH + H+ + 3-Dehydroshikimate | cytosol | 1.1.1.25, 1.1.1.282 | GJA_RS03630 | -
L-arogenate:2-oxoglutarate aminotransferase | Oxaloacetate + Pretyrosine <=> L-Aspartate + Prephenate | cytosol | 2.6.1.57, 2.6.1.78 | GJA_RS18995 | -
Prephenate:NAD+ oxidoreductase(decarboxylating) | NAD + Prephenate => NADH + CO2 + p-hydroxyphenylpyruvate | cytosol | 1.3.1.12 | GJA_RS18990 | -
Prephenate:NADP+ oxidoreductase(decarboxylating) | NADP + Prephenate => NADPH + CO2 + p-hydroxyphenylpyruvate | cytosol | 1.3.1.13 | GJA_RS18990 | -
prephenate hydro-lyase (decarboxylating; phenylpyruvate-forming) | H+ + Prephenate => H2O + CO2 + Phenylpyruvate | cytosol | 4.2.1.51, 4.2.1.91 | GJA_RS19000 | -
Phosphoenolpyruvate:D-erythrose-4-phosphate C-(1-carboxyvinyl)transferase (phosphate hydrolysing, 2-carboxy-2-oxoethyl-forming) | H2O + Phosphoenolpyruvate + D-Erythrose4-phosphate => Phosphate + DAHP | cytosol | 2.5.1.54, 4.1.2.15 | GJA_RS14380 and GJA_RS04185 and GJA_RS19995 | -
2-Dehydro-3-deoxy-D-arabino-heptonate 7-phosphate phosphate-lyase (cyclyzing) | DAHP => Phosphate + 5-Dehydroquinate | cytosol | 4.2.3.4 | GJA_RS22725 | -
3-Dehydroquinate hydro-lyase | 5-Dehydroquinate => H2O + 3-Dehydroshikimate | cytosol | 4.2.1.10 | GJA_RS03590 | -
ATP:shikimate 3-phosphotransferase | ATP + Shikimate => ADP + H+ + 3-phosphoshikimate | cytosol | 2.7.1.71 | - | -
Phosphoenolpyruvate:3-phosphoshikimate 5-O-(1-carboxyvinyl)-transferase | Phosphoenolpyruvate + 3-phosphoshikimate <=> Phosphate + 5-O--1-Carboxyvinyl-3-phosphoshikimate | cytosol | 2.5.1.19 | GJA_RS18985 | -
5-O-(1-Carboxyvinyl)-3-phosphoshikimate phosphate-lyase (chorismate-forming) | 5-O--1-Carboxyvinyl-3-phosphoshikimate => Phosphate + Chorismate | cytosol | 4.2.3.5 | GJA_RS10510 | -
Chorismate pyruvate-lyase (amino-accepting) | L-Glutamine + Chorismate => Pyruvate + L-Glutamate + H+ + Anthranilate | cytosol | 4.1.3.27 | GJA_RS21800 and GJA_RS21805 | -
N-(5-Phospho-D-ribosyl)anthranilate:pyrophosphate phosphoribosyl-transferase | Anthranilate + PRPP => PPi + H+ + N-5-phosphoribosyl-anthranilate | cytosol | 2.4.2.18 | GJA_RS21810 | -
N-(5-Phospho-beta-D-ribosyl)anthranilate ketol-isomerase | N-5-phosphoribosyl-anthranilate <=> 1-(2-carboxyphenylamino)-1-deoxyribulose 5-phosphate | cytosol | 5.3.1.24 | GJA_RS16755 | -
1-(2-Carboxyphenylamino)-1-deoxy-D-ribulose-5-phosphate carboxy-lyase(cyclizing) | H+ + 1-(2-carboxyphenylamino)-1-deoxyribulose 5-phosphate => H2O + CO2 + Indoleglycerol phosphate | cytosol | 4.1.1.48 | GJA_RS21815 | -
(1S,2R)-1-C-(indol-3-yl)glycerol 3-phosphate D-glyceraldehyde-3-phosphate-lyase | Indoleglycerol phosphate <=> Glyceraldehyde3-phosphate + indol | cytosol | 4.1.2.8, 4.2.1.20 | GJA_RS16750 and GJA_RS16745 | -
L-serine hydro-lyase (adding indole; L-tryptophan-forming) | L-Serine + indol => H2O + L-Tryptophan | cytosol | 4.2.1.122, 4.2.1.20 | GJA_RS16750 and GJA_RS16745 | -
chorismate pyruvate-lyase (amino-accepting; anthranilate-forming) | NH3 + Chorismate => H2O + Pyruvate + H+ + Anthranilate | cytosol | 4.1.3.27 | GJA_RS21800 and GJA_RS21805 | -
Chorismate pyruvatemutase | Chorismate => Prephenate | cytosol | 5.4.99.5 | - | -

Genes: GJA_RS16750, GJA_RS16745, GJA_RS18990, GJA_RS22725, GJA_RS21800, GJA_RS21805, GJA_RS03630, GJA_RS19000, GJA_RS10510, GJA_RS18995, GJA_RS16755, GJA_RS21810, GJA_RS18985, GJA_RS03590, GJA_RS14380, GJA_RS04185, GJA_RS19995, GJA_RS21815

Subsystem: Phenylalanine, tyrosine and tryptophan biosynthesis